C2M11 (sirno/niche_expansion_data): Aromatic Compound degradation
Organism: an organism or community that the file does not name
5 reactions and 2 genes.
The model file names no subsystems; reactions are grouped by the subsystem or pathway that their identifiers have in BiGG, VMH, KEGG or MetaCyc, so a group may be only a fragment of its pathway.

1. Benzoylsuccinyl-CoA thiolase (BSCT)
   CoA + 4 H+ + O-Succinylbenzoyl-CoA <=> Succinyl-CoA + Benzoyl-CoA  (cytosol)

2. Succinyl:benzoate CoA transferase (SUCBZT1)
   4 H+ + Succinyl-CoA + Benzoate <=> Succinate + Benzoyl-CoA  (cytosol)
   Genes: SEED_fig_6666666_304725_peg_3290

3. Succinyl:4-hydroxybenzoate CoA transferase (SUCBZT2)
   4-Hydroxybenzoate + Succinyl-CoA <=> Succinate + 4 hydroxybenoyl CoA  (cytosol)
   Genes: SEED_fig_6666666_304725_peg_3290

4. 4-hydroxybenzoylCoA reducatse (4HBZR)
   6 H+ + 4 hydroxybenoyl CoA + Ferredoxin (reduced form 4:2) => H2O + Benzoyl-CoA + Ferredoxin (oxidized form 4:2)  (cytosol)
   Genes: SEED_fig_6666666_304725_peg_224

5. P-cresol methylhydroxylase (membrane bound, enzyme) (PCMEH2pp)
   H2O + P-Cresol + 2 Periplasmic cytochromes c type oxidized => 2 H+ + 4-Hydroxy-benzyl alcohol + 2 Periplasmic cytochromes c type - reduced  (periplasm)